Path2Models BMID000000140749: Steroid hormone biosynthesis
Organism: Lachancea thermotolerans (strain ATCC 56472 / CBS 6340 / NRRL Y-8284)
4 reactions and 1 gene.
The model assigns no subsystems; reactions are grouped by the KEGG pathway of their KEGG reaction, so a group may be only a fragment of its pathway. Arrows are two-way because the pipeline did not curate directions.

reaction | equation | compartment | EC | gene rule | PMID
Estradiol-17beta:NAD+ 17-oxidoreductase | H(+) + NADH(2-) + estrone ⇌ 17beta-estradiol + NAD(+) | intracellular | 1.1.1.51, 1.1.1.62 | IFA38 [KLTH0E11902g] | -
Estradiol-17beta:NADP+ 17-oxidoreductase | H(+) + estrone + NADPH ⇌ 17beta-estradiol + NADP(+) | intracellular | 1.1.1.51, 1.1.1.62 | IFA38 [KLTH0E11902g] | -
Estriol:NADP+ 17-oxidoreductase | H(+) + 16alpha-hydroxyestrone + NADPH ⇌ estriol + NADP(+) | intracellular | 1.1.1.62 | IFA38 [KLTH0E11902g] | -
Estriol:NAD+ 17-oxidoreductase | H(+) + NADH(2-) + 16alpha-hydroxyestrone ⇌ estriol + NAD(+) | intracellular | 1.1.1.62 | IFA38 [KLTH0E11902g] | -